A KEGG organism pathway
Organism: Chryseobacterium sp. Y16C (Prokaryotes > Bacteria > Bacteroidota > Chryseobacterium)
Projected from a reference pathway through KEGG orthologs, so not all of it need apply to this organism.
Only part of this genome's gene assignments is listed here.

## Genes
- dnaK (MKS83_08450): molecular chaperone DnaK [K04043]
- groL (MKS83_10170): chaperonin GroEL [K04077; EC 5.6.1.7]
- htpG (MKS83_09980): molecular chaperone HtpG [K04079]

The pathway described above: Integrated stress response (ISR) signaling pathway - Chryseobacterium sp. Y16C
KEGG pathway chrt04156
Class: Cellular Processes > Cell growth and death
